Nitrogen metabolism in Staphylococcus aureus (strain TW20 / 0582)
Subsystem of Path2Models BMID000000142625, a genome-scale metabolic model of Staphylococcus aureus (strain TW20 / 0582). It holds 21 reactions and 14 genes.
The model assigns no subsystems; reactions are grouped by the KEGG pathway of their KEGG reaction, so a group may be only a fragment of its pathway. Arrows are two-way because the pipeline did not curate directions.

- H(+) + L-glutamine zwitterion + ADP + phosphate <-> NH4(+) + ATP + L-glutamate in the intracellular. L-Glutamate:ammonia ligase (ADP-forming) (EC 6.3.1.2), encoded by SATW20_13020.
- H(+) + 2-oxoglutarate + L-glutamine zwitterion + NADPH <-> NADP(+) + 2 L-glutamate in the intracellular. L-Glutamate:NADP+ oxidoreductase (transaminating) (EC 1.4.1.13), encoded by SATW20_05400 or SATW20_05410 or SATW20_09580.
- H(+) + NADH(2-) + 2-oxoglutarate + L-glutamine zwitterion <-> NAD(+) + 2 L-glutamate in the intracellular. L-glutamate:NAD+ oxidoreductase (transaminating) (EC 1.4.1.14), encoded by SATW20_05400 or SATW20_05410 or SATW20_09580.
- H2O + NAD(+) + L-glutamate <-> H(+) + NADH(2-) + NH4(+) + 2-oxoglutarate in the intracellular. L-glutamate:NAD+ oxidoreductase (deaminating) (EC 1.4.1.2, 1.4.1.3, 1.4.1.4), encoded by SATW20_09580 or SATW20_05400 or SATW20_05410.
- H2O + NADP(+) + L-glutamate <-> H(+) + NH4(+) + 2-oxoglutarate + NADPH in the intracellular. L-Glutamate:NADP+ oxidoreductase (deaminating) (EC 1.4.1.13, 1.4.1.2, 1.4.1.3, 1.4.1.4), encoded by SATW20_05400 or SATW20_05410 or SATW20_09580.
- 5 H(+) + 3 NADH(2-) + nitrite <-> NH4(+) + 2 H2O + 3 NAD(+) in the intracellular. NIRBD-RXN.c (EC 1.6.6.-, 1.7.1.4), encoded by SATW20_25290 or SATW20_25300.
- H(+) + NADH(2-) + nitrate <-> nitrite + H2O + NAD(+) in the intracellular. nitrite:NAD+ oxidoreductase (EC 1.17.3.2, 1.7.1.1, 1.7.1.2), encoded by SATW20_25240 or SATW20_25250 or SATW20_25260 or SATW20_25270.
- H2O + dinitrogen oxide + NAD(+) <-> H(+) + NADH(2-) + 2 nitric oxide in the intracellular. nitrous-oxide:NAD+ oxidoreductase (EC 1.7.1.14, 1.7.2.5, 1.7.99.7), encoded by SATW20_02660.
- H2O + 2 ferricytochrome c + dinitrogen oxide <-> 2 H(+) + 2 nitric oxide + 2 ferrocytochrome c in the intracellular. nitrous-oxide:ferricytochrome-c oxidoreductase (EC 1.7.2.5), encoded by SATW20_02660.
- 6 H(+) + nitrite + 6 ferrocytochrome c <-> NH4(+) + 2 H2O + 6 ferricytochrome c in the intracellular. ammonia:ferricytochrome-c oxidoreductase (EC 1.7.2.2), encoded by SATW20_25290 or SATW20_25300.
- 5 H(+) + nitrite + 3 NADPH <-> NH4(+) + 2 H2O + 3 NADP(+) in the intracellular. Nitrite reductase (NAD(P)H) (EC 1.7.1.4), encoded by SATW20_25290 or SATW20_25300.
- H(+) + nitrate + NADPH <-> nitrite + H2O + NADP(+) in the intracellular. nitrite:NADP+ oxidoreductase (EC 1.7.1.1, 1.7.1.2, 1.7.1.3), encoded by SATW20_25240 or SATW20_25250 or SATW20_25260 or SATW20_25270.
- H2O + NADP(+) + dinitrogen oxide <-> H(+) + 2 nitric oxide + NADPH in the intracellular. nitrous-oxide:NADP+ oxidoreductase (EC 1.7.1.14, 1.7.2.5), encoded by SATW20_02660.
- dinitrogen oxide + dinitrogen <-> hydrogen azide + nitric oxide in the intracellular. R09808 (EC 1.7.1.14), encoded by SATW20_02660.
- H2O + dinitrogen oxide <-> NH4(+) + nitric oxide in the intracellular. R09809 (EC 1.7.1.14), encoded by SATW20_02660.
- 3 H(+) + carbamoyl phosphate(2-) + 2 ADP + phosphate <-> CO(2) + NH4(+) + H2O + 2 ATP in the intracellular. Carbon-dioxide:ammonia ligase (ADP-forming,carbamate-phosphorylating) (EC 6.3.4.16), encoded by SATW20_11620 or SATW20_27700.
- 7 H(+) + nitrite + 6 reduced ferredoxin <-> NH4(+) + 6 oxidized ferredoxin + 2 H2O in the intracellular. Ammonia:ferredoxin oxidoreductase (EC 1.7.7.1), encoded by SATW20_25290 or SATW20_25300.
- nitrite + 2 oxidized ferredoxin + H2O <-> 2 reduced ferredoxin + nitrate in the intracellular. nitrite:ferredoxin oxidoreductase (EC 1.7.7.2), encoded by SATW20_25240 or SATW20_25250 or SATW20_25260 or SATW20_25270.
- nitrite + H2O + an oxidized electron acceptor <-> nitrate + AH2 in the intracellular. nitrite:acceptor oxidoreductase (EC 1.7.99.4), encoded by SATW20_25240 or SATW20_25250 or SATW20_25260 or SATW20_25270.
- H(+) + nitrite + H2O + flavin mononucleotide + acetaldehyde <-> FMNH2 + nitroethane + dioxygen in the intracellular. ethylnitronate:oxygen 2-oxidoreductase (nitrite-forming) (EC 1.13.12.16), encoded by SATW20_09210.
- ATP + carbamate <-> carbamoyl phosphate(2-) + ADP in the intracellular. ATP:carbamate phosphotransferase (EC 2.7.2.2, 6.3.4.16), encoded by SATW20_11620 or SATW20_27700.

Genes: SATW20_05400, SATW20_05410, SATW20_09580, SATW20_13020, SATW20_25240, SATW20_25250, SATW20_25260, SATW20_25270, SATW20_09210, SATW20_25290, SATW20_25300, SATW20_11620, SATW20_27700, SATW20_02660